One subsystem of Alcanivorax-pacificus (paromita98/RECONSTRUCTION-OF-GENOME-SCALE-METABOLIC-MODEL), a genome-scale metabolic model of Isoalcanivorax pacificus: 42 reactions and 14 genes.

- H2O + Palmitoyl-CoA → H+ + CoA + Palmitate in the cytosol. Palmitoyl-CoA hydrolase (EC 3.1.2.2), no gene assigned. KEGG R01274; MetaNetX MNXR99131.
- H+ + NADH + But-2-enoyl-[acyl-carrier protein] → NAD + Butyryl-ACP in the cytosol. Butyryl-[acyl-carrier protein]:malonyl-CoA C-acyltransferase(decarboxylating, oxoacyl- and enoyl-reducing) (EC 2.3.1.86), encoded by NZ_CP004387_1_1498145_1499656 or NZ_CP004387_1_2188191_2188967 or NZ_CP004387_1_2578796_2577306 or NZ_CP004387_1_4140380_4138749. KEGG R04429; MetaNetX MNXR108883.
- H+ + Butyryl-ACP + Malonyl-acyl-carrierprotein- → CO2 + 3-Oxohexanoyl-[acp] + ACP in the cytosol. butyryl-[acyl-carrier protein]:malonyl-[acyl-carrier-protein] C-acyltransferase (decarboxylating) (EC 2.3.1.86), encoded by NZ_CP004387_1_1498145_1499656 or NZ_CP004387_1_1880070_1881305 or NZ_CP004387_1_2578796_2577306 or NZ_CP004387_1_2795694_2796902 or NZ_CP004387_1_4140380_4138749. KEGG R04952; MetaNetX MNXR109245.
- NADP + D-3-Hydroxyhexanoyl-[acp] ⇌ H+ + NADPH + 3-Oxohexanoyl-[acp] in the cytosol. (3R)-3-Hydroxyhexanoyl-[acyl-carrier-protein]:NADP+ oxidoreductase (EC 2.3.1.86), encoded by NZ_CP004387_1_1498145_1499656 or NZ_CP004387_1_1878722_1879459 or NZ_CP004387_1_2578796_2577306 or NZ_CP004387_1_4140380_4138749. KEGG R04953; MetaNetX MNXR94952.
- Acetyl-CoA + ACP ⇌ CoA + Acetyl-ACP in the cytosol. acetyl-CoA:[acyl-carrier-protein] S-acetyltransferase (EC 2.3.1.38), encoded by (NZ_CP004387_1_1159617_1162766 or NZ_CP004387_1_1174996_1180008 or NZ_CP004387_1_1179253_1184508) and (NZ_CP004387_1_1170067_1177032 or NZ_CP004387_1_1184903_1192474). KEGG R01624; MetaNetX MNXR95376.
- H+ + Malonyl-acyl-carrierprotein- + Acetyl-ACP → CO2 + Acetoacetyl-ACP + ACP in the cytosol. Acyl-[acyl-carrier-protein]:malonyl-[acyl-carrier-protein] C-acyltransferase (decarboxylating) (EC 2.3.1.86), encoded by NZ_CP004387_1_1498145_1499656 or NZ_CP004387_1_1880070_1881305 or NZ_CP004387_1_2578796_2577306 or NZ_CP004387_1_2795694_2796902 or NZ_CP004387_1_4140380_4138749. KEGG R04355; MetaNetX MNXR100912.
- NADP + (R)-3-Hydroxybutanoyl-[acyl-carrier protein] ⇌ H+ + NADPH + Acetoacetyl-ACP in the cytosol. (3R)-3-Hydroxybutanoyl-[acyl-carrier protein]:NADP+ oxidoreductase (EC 2.3.1.86), encoded by NZ_CP004387_1_1498145_1499656 or NZ_CP004387_1_1878722_1879459 or NZ_CP004387_1_2578796_2577306 or NZ_CP004387_1_4140380_4138749. KEGG R04533; MetaNetX MNXR94951.
- Malonyl-CoA + ACP → CoA + Malonyl-acyl-carrierprotein- in the cytosol. Malonyl-CoA:[acyl-carrier-protein] S-malonyltransferase (EC 2.3.1.86), encoded by NZ_CP004387_1_1498145_1499656 or NZ_CP004387_1_2578796_2577306 or NZ_CP004387_1_4140380_4138749. KEGG R01626; MetaNetX MNXR101421.
- H+ + Octanoyl-ACP + Malonyl-acyl-carrierprotein- → CO2 + 3-oxodecanoyl-acp + ACP in the cytosol. Octanoyl-[acyl-carrier protein]:malonyl-[acyl-carrier-protein] C-acyltransferase (decarboxylating) (EC 2.3.1.86), encoded by NZ_CP004387_1_1498145_1499656 or NZ_CP004387_1_1880070_1881305 or NZ_CP004387_1_2578796_2577306 or NZ_CP004387_1_2795694_2796902 or NZ_CP004387_1_4140380_4138749. KEGG R04960; MetaNetX MNXR109251.
- H+ + NADPH + 3-oxodecanoyl-acp → NADP + (R)-3-Hydroxydecanoyl-[acyl-carrier protein] in the cytosol. (3R)-3-Hydroxydecanoyl-[acyl-carrier-protein]:NADP+ oxidoreductase (EC 2.3.1.86), encoded by NZ_CP004387_1_1498145_1499656 or NZ_CP004387_1_1878722_1879459 or NZ_CP004387_1_2578796_2577306 or NZ_CP004387_1_4140380_4138749. KEGG R04534; MetaNetX MNXR94941.
- (R)-3-Hydroxydecanoyl-[acyl-carrier protein] ⇌ H2O + (2E)-Decenoyl-[acp] in the cytosol. (3R)-3-Hydroxybutanoyl-[acyl-carrier-protein] hydro-lyase (EC 2.3.1.86), encoded by NZ_CP004387_1_1498145_1499656 or NZ_CP004387_1_2578796_2577306 or NZ_CP004387_1_2736362_2735931 or NZ_CP004387_1_2795094_2795603 or NZ_CP004387_1_4140380_4138749. KEGG R04535; MetaNetX MNXR94876.
- H+ + NADH + (2E)-Decenoyl-[acp] → NAD + Decanoyl-ACP in the cytosol. Decanoyl-[acyl-carrier protein]:malonyl-CoA C-acyltransferase(decarboxylating, oxoacyl- and enoyl-reducing) (EC 2.3.1.86), encoded by NZ_CP004387_1_1498145_1499656 or NZ_CP004387_1_2188191_2188967 or NZ_CP004387_1_2578796_2577306 or NZ_CP004387_1_4140380_4138749. KEGG R04961; MetaNetX MNXR109252.
- H+ + Decanoyl-ACP + Malonyl-acyl-carrierprotein- → CO2 + 3-oxododecanoyl-acp + ACP in the cytosol. Decanoyl-[acyl-carrier protein]:malonyl-[acyl-carrier-protein] C-acyltransferase (decarboxylating) (EC 2.3.1.86), encoded by NZ_CP004387_1_1498145_1499656 or NZ_CP004387_1_1880070_1881305 or NZ_CP004387_1_2578796_2577306 or NZ_CP004387_1_2795694_2796902 or NZ_CP004387_1_4140380_4138749. KEGG R04963; MetaNetX MNXR109254.
- NADP + D-3-Hydroxydodecanoyl-[acp] ⇌ H+ + NADPH + 3-oxododecanoyl-acp in the cytosol. (3R)-3-Hydroxydodecanoyl-[acyl-carrier-protein]:NADP+ oxidoreductase (EC 2.3.1.86), encoded by NZ_CP004387_1_1498145_1499656 or NZ_CP004387_1_1878722_1879459 or NZ_CP004387_1_2578796_2577306 or NZ_CP004387_1_4140380_4138749. KEGG R04964; MetaNetX MNXR94942.
- H+ + Myristoyl-ACP + Malonyl-acyl-carrierprotein- → CO2 + 3-oxohexadecanoyl-acp + ACP in the cytosol. Tetradecanoyl-[acyl-carrier protein]:malonyl-[acyl-carrier-protein] C-acyltransferase (decarboxylating) (EC 2.3.1.86), encoded by NZ_CP004387_1_1498145_1499656 or NZ_CP004387_1_1880070_1881305 or NZ_CP004387_1_2578796_2577306 or NZ_CP004387_1_2795694_2796902 or NZ_CP004387_1_4140380_4138749. KEGG R04968; MetaNetX MNXR109257.
- NADP + R-3-hydroxypalmitoyl-acyl-carrierprotein- ⇌ H+ + NADPH + 3-oxohexadecanoyl-acp in the cytosol. (3R)-3-Hydroxypalmitoyl-[acyl-carrier-protein]:NADP+ oxidoreductase (EC 2.3.1.86), encoded by NZ_CP004387_1_1498145_1499656 or NZ_CP004387_1_1878722_1879459 or NZ_CP004387_1_2578796_2577306 or NZ_CP004387_1_4140380_4138749. KEGG R04543; MetaNetX MNXR94946.
- H+ + Dodecanoyl-ACP + Malonyl-acyl-carrierprotein- → CO2 + 3-oxotetradecanoyl-acp + ACP in the cytosol. dodecanoyl-[acyl-carrier-protein]:malonyl-[acyl-carrier-protein] C-acyltransferase (decarboxylating) (EC 2.3.1.86), encoded by NZ_CP004387_1_1498145_1499656 or NZ_CP004387_1_1880070_1881305 or NZ_CP004387_1_2578796_2577306 or NZ_CP004387_1_2795694_2796902 or NZ_CP004387_1_4140380_4138749. KEGG R04726; MetaNetX MNXR109082.
- NADP + HMA ⇌ H+ + NADPH + 3-oxotetradecanoyl-acp in the cytosol. (3R)-3-Hydroxytetradecanoyl-[acyl-carrier-protein]:NADP+ oxidoreductase (EC 2.3.1.86), encoded by NZ_CP004387_1_1498145_1499656 or NZ_CP004387_1_1878722_1879459 or NZ_CP004387_1_2578796_2577306 or NZ_CP004387_1_4140380_4138749. KEGG R04566; MetaNetX MNXR94944.
- H+ + Hexanoyl-ACP + Malonyl-acyl-carrierprotein- → CO2 + 3-oxooctanoyl-acp + ACP in the cytosol. hexanoyl-[acyl-carrier protein]:malonyl-[acyl-carrier-protein] C-acyltransferase (decarboxylating) (EC 2.3.1.86), encoded by NZ_CP004387_1_1498145_1499656 or NZ_CP004387_1_1880070_1881305 or NZ_CP004387_1_2578796_2577306 or NZ_CP004387_1_2795694_2796902 or NZ_CP004387_1_4140380_4138749. KEGG R04957; MetaNetX MNXR109248.
- NADP + (R)-3-Hydroxyoctanoyl-[acyl-carrier protein] ⇌ H+ + NADPH + 3-oxooctanoyl-acp in the cytosol. (3R)-3-Hydroxyoctanoyl-[acyl-carrier-protein]:NADP+ oxidoreductase (EC 2.3.1.86), encoded by NZ_CP004387_1_1498145_1499656 or NZ_CP004387_1_1878722_1879459 or NZ_CP004387_1_2578796_2577306 or NZ_CP004387_1_4140380_4138749. KEGG R04536; MetaNetX MNXR94953.
- H+ + NADH + (2E)-Dodecenoyl-[acp] → NAD + Dodecanoyl-ACP in the cytosol. Dodecanoyl-[acyl-carrier protein]:malonyl-CoA C-acyltransferase(decarboxylating, oxoacyl- and enoyl-reducing) (EC 2.3.1.86), encoded by NZ_CP004387_1_1498145_1499656 or NZ_CP004387_1_2188191_2188967 or NZ_CP004387_1_2578796_2577306 or NZ_CP004387_1_4140380_4138749. KEGG R04724; MetaNetX MNXR109080.
- D-3-Hydroxyhexanoyl-[acp] ⇌ H2O + (2E)-Hexenoyl-[acp] in the cytosol. (3R)-3-Hydroxybutanoyl-[acyl-carrier-protein] hydro-lyase (EC 2.3.1.86), encoded by NZ_CP004387_1_1498145_1499656 or NZ_CP004387_1_2578796_2577306 or NZ_CP004387_1_2736362_2735931 or NZ_CP004387_1_2795094_2795603 or NZ_CP004387_1_4140380_4138749. KEGG R04954; MetaNetX MNXR94887.
- H+ + NADH + (2E)-Hexenoyl-[acp] → NAD + Hexanoyl-ACP in the cytosol. Hexanoyl-[acyl-carrier protein]:malonyl-CoA C-acyltransferase(decarboxylating, oxoacyl- and enoyl-reducing) (EC 2.3.1.86), encoded by NZ_CP004387_1_1498145_1499656 or NZ_CP004387_1_2188191_2188967 or NZ_CP004387_1_2578796_2577306 or NZ_CP004387_1_4140380_4138749. KEGG R04955; MetaNetX MNXR109246.
- R-3-hydroxypalmitoyl-acyl-carrierprotein- ⇌ H2O + (2E)-Hexadecenoyl-[acp] in the cytosol. (3R)-3-Hydroxypalmitoyl-[acyl-carrier-protein] hydro-lyase (EC 2.3.1.86), encoded by NZ_CP004387_1_1498145_1499656 or NZ_CP004387_1_2578796_2577306 or NZ_CP004387_1_2736362_2735931 or NZ_CP004387_1_2795094_2795603 or NZ_CP004387_1_4140380_4138749. KEGG R04544; MetaNetX MNXR94881.
- H+ + NADH + (2E)-Hexadecenoyl-[acp] → NAD + hexadecanoyl-acp in the cytosol. Hexadecanoyl-[acyl-carrier protein]:malonyl-CoA C-acyltransferase(decarboxylating, oxoacyl- and enoyl-reducing) (EC 2.3.1.86), encoded by NZ_CP004387_1_1498145_1499656 or NZ_CP004387_1_2188191_2188967 or NZ_CP004387_1_2578796_2577306 or NZ_CP004387_1_4140380_4138749. KEGG R04969; MetaNetX MNXR109258.
- (R)-3-Hydroxyoctanoyl-[acyl-carrier protein] → H2O + (2E)-Octenoyl-[acp] in the cytosol. (3R)-3-Hydroxybutanoyl-[acyl-carrier-protein] hydro-lyase (EC 2.3.1.86), encoded by NZ_CP004387_1_1498145_1499656 or NZ_CP004387_1_2578796_2577306 or NZ_CP004387_1_2736362_2735931 or NZ_CP004387_1_2795094_2795603 or NZ_CP004387_1_4140380_4138749. KEGG R04537; MetaNetX MNXR94888.
- H+ + NADH + (2E)-Octenoyl-[acp] → NAD + Octanoyl-ACP in the cytosol. Octanoyl-[acyl-carrier protein]:malonyl-CoA C-acyltransferase(decarboxylating, oxoacyl- and enoyl-reducing) (EC 2.3.1.86), encoded by NZ_CP004387_1_1498145_1499656 or NZ_CP004387_1_2188191_2188967 or NZ_CP004387_1_2578796_2577306 or NZ_CP004387_1_4140380_4138749. KEGG R04958; MetaNetX MNXR109249.
- HMA ⇌ H2O + (2E)-Tetradecenoyl-[acp] in the cytosol. (3R)-3-Hydroxypalmitoyl-[acyl-carrier-protein] hydro-lyase (EC 2.3.1.86), encoded by NZ_CP004387_1_1498145_1499656 or NZ_CP004387_1_2578796_2577306 or NZ_CP004387_1_2736362_2735931 or NZ_CP004387_1_2795094_2795603 or NZ_CP004387_1_4140380_4138749. KEGG R04568; MetaNetX MNXR94879.
- H+ + NADH + (2E)-Tetradecenoyl-[acp] → NAD + Myristoyl-ACP in the cytosol. Tetradecanoyl-[acyl-carrier protein]:malonyl-CoA C-acyltransferase(decarboxylating, oxoacyl- and enoyl-reducing) (EC 2.3.1.86), encoded by NZ_CP004387_1_1498145_1499656 or NZ_CP004387_1_2188191_2188967 or NZ_CP004387_1_2578796_2577306 or NZ_CP004387_1_4140380_4138749. KEGG R04966; MetaNetX MNXR109255.
- H2O + Decanoyl-CoA → H+ + CoA + Decanoate in the cytosol. decanoyl-CoA hydrolase (EC 3.1.2.2), no gene assigned. MetaNetX MNXR122908.
- H2O + Lauroyl-CoA → H+ + CoA + ddca in the cytosol. lauroyl-CoA hydrolase (EC 3.1.2.2), no gene assigned. MetaNetX MNXR122907.
- H2O + Myristoyl-CoA → H+ + CoA + Myristic acid in the cytosol. myristoyl-CoA hydrolase (EC 3.1.2.2), no gene assigned. MetaNetX MNXR122906.
- H2O + strcoa → H+ + CoA + ocdca in the cytosol. Stearoyl-CoA hydrolase (EC 3.1.2.2), no gene assigned. KEGG R08174; MetaNetX MNXR99133.
- H2O + Icosanoyl-CoA → 2 H+ + CoA + Arachidic acid in the cytosol. Icosanoyl-CoA hydrolase (EC 3.1.2.2), no gene assigned. KEGG R08175; MetaNetX MNXR111749.
- H2O + Oleoyl-CoA → H+ + CoA + Oleate in the cytosol. Oleoyl-CoA hydrolase (EC 3.1.2.2), no gene assigned. KEGG R08176; MetaNetX MNXR111750.
- H2O + Linoleoyl-CoA → 2 H+ + CoA + Linoleate in the cytosol. Linoleoyl-CoA hydrolase (EC 3.1.2.2), no gene assigned. KEGG R08177; MetaNetX MNXR99136.
- H2O + alpha-Linolenoyl-CoA → 2 H+ + CoA + Linolenate in the cytosol. rxn11713 (EC 3.1.2.2), no gene assigned. KEGG R08178; MetaNetX MNXR99138.
- H2O + (5Z,8Z,11Z,14Z,17Z)-Icosapentaenoyl-CoA → 2 H+ + CoA + Eicosapentaenoic acid in the cytosol. rxn11714 (EC 3.1.2.2), no gene assigned. KEGG R08179; MetaNetX MNXR111751.
- H2O + (4Z,7Z,10Z,13Z,16Z,19Z)-Docosahexaenoyl-CoA → 2 H+ + CoA + Docosahexaenoic acid in the cytosol. rxn11715 (EC 3.1.2.2), no gene assigned. KEGG R08180; MetaNetX MNXR111752.
- H2O + gamma-Linolenoyl-CoA → 2 H+ + CoA + Gamolenic acid in the cytosol. rxn11716 (EC 3.1.2.2), no gene assigned. KEGG R08181; MetaNetX MNXR111753.
- H2O + 8,11,14-Icosatrienoyl-CoA → 2 H+ + CoA + 8,11,14-Icosatrienoate in the cytosol. rxn11717 (EC 3.1.2.2), no gene assigned. KEGG R08182; MetaNetX MNXR111754.
- H2O + Arachidonyl-CoA → 2 H+ + CoA + Arachidonate in the cytosol. rxn11718 (EC 3.1.2.2), no gene assigned. KEGG R08183; MetaNetX MNXR111755.

Subsystem: stearate biosynthesis III (fungi)